One subsystem of 488.146 (emmamglass/PATHGENN), a genome-scale metabolic model of Neisseria mucosa: 42 reactions and 39 genes.
The model file names no subsystems; reactions are grouped by the subsystem or pathway that their identifiers have in BiGG, VMH, KEGG or MetaCyc, so a group may be only a fragment of its pathway.
The model names genes by KEGG entries, such as smai:EXU30_12595. These are probably homologs, not this organism's own genes.

1. 5'-Nucleotidase (Dcmp), EC 3.1.3.-, 3.1.3.5
   dCMP + H2O → Deoxycytidine + Phosphate  (cytosol)
   Genes: smai:EXU30_12595 or tco:Theco_3574 or mdv:C5Q96_06450 or vig:BKP57_13970 or nfv:FAH67_03530

2. Cytidine-5'-Monophosphate Phosphohydrolase, EC 3.1.3.5, 3.1.3.91
   CMP + H2O → Cytidine + Phosphate  (cytosol)
   Genes: smai:EXU30_12595 or tco:Theco_3574 or mdv:C5Q96_06450 or vig:BKP57_13970 or nfv:FAH67_03530

3. Cytidylate Kinase, EC 2.7.4.14, 2.7.4.25
   ATP + CMP + H+ ⇌ CDP + ADP  (cytosol)
   Genes: nfv:FAH67_04775

4. 2'-Deoxycytidine diphosphate:oxidized-thioredoxin 2'-oxidoreductase, EC 1.17.4.1
   CDP + trdrd ⇌ H2O + dCDP + trdox  (cytosol)
   Genes: nfv:FAH67_03825 or nfv:FAH67_03815

5. Cytidylate Kinase, EC 2.7.4.14, 2.7.4.25
   ATP + H+ + dCMP ⇌ dCDP + ADP  (cytosol)
   Genes: nfv:FAH67_04775

6. Dcdp Phosphotransferase, EC 2.7.4.6
   ATP + dCDP ⇌ ADP + dCTP  (cytosol)
   Genes: nsf:FAH66_04890

7. Dctp Deaminase, EC 3.5.4.13
   dCTP + H2O + H+ ⇌ dUTP + NH3  (cytosol)
   Genes: nfv:FAH67_05920

8. Dutp Pyrophosphatase, EC 3.6.1.19, 3.6.1.23
   H2O + dUTP → PPi + 2 H+ + dUMP  (cytosol)
   Genes: gct:GC56T3_0826 or nfv:FAH67_03685 or nfv:FAH67_04720

9. 5,10-Methylenetetrahydrofolate:dUMP C-methyltransferase, EC 2.1.1.45
   dUMP + 5-10-Methylenetetrahydrofolate → dTMP + Dihydrofolate  (cytosol)
   Genes: nsf:FAH66_01845

10. 5'-nucleotidase (dTMP), EC 3.1.3.35, 3.1.3.5
   H2O + dTMP → Thymidine + Phosphate  (cytosol)
   Genes: smai:EXU30_12595 or tco:Theco_3574 or mdv:C5Q96_06450 or vig:BKP57_13970 or nfv:FAH67_03530

11. Thymidylate Kinase, EC 2.7.4.12, 2.7.4.13, 2.7.4.9
   ATP + H+ + dTMP ⇌ dTDP + ADP  (cytosol)
   Genes: nsf:FAH66_05630

12. Dtdp Phosphotransferase, EC 2.7.4.6
   ATP + dTDP ⇌ ADP + TTP  (cytosol)
   Genes: nsf:FAH66_04890

13. 5'-Nucleotidase (Dump), EC 3.1.3.5
   H2O + dUMP → Deoxyuridine + Phosphate  (cytosol)
   Genes: smai:EXU30_12595 or tco:Theco_3574 or mdv:C5Q96_06450 or vig:BKP57_13970 or nfv:FAH67_03530

14. ATP:dUMP phosphotransferase, EC 2.7.4.4, 2.7.4.9
   ATP + H+ + dUMP ⇌ ADP + dUDP  (cytosol)
   Genes: nsf:FAH66_05630

15. 2'-Deoxyuridine 5'-diphosphate:oxidized-thioredoxin, EC 1.17.4.1
   UDP + trdrd ⇌ dUDP + H2O + trdox  (cytosol)
   Genes: nfv:FAH67_03825 or nfv:FAH67_03815

16. Dudp Phosphotransferase, EC 2.7.4.6
   ATP + dUDP ⇌ ADP + dUTP  (cytosol)
   Genes: nsf:FAH66_04890

17. Thioredoxin Reductase (Nadph), EC 1.6.4.5, 1.8.1.9
   NADPH + H+ + trdox ⇌ NADP + trdrd  (cytosol)
   Genes: nfv:FAH67_02555 or mauu:NCTC10437_03774 or sali:L593_11230 or chy:CHY_0560 or hdl:HALDL1_09755

18. ATP:CDP phosphotransferase, EC 2.7.4.6
   ATP + CDP ⇌ ADP + CTP  (cytosol)
   Genes: nsf:FAH66_04890

19. CTP aminohydrolase, EC 3.5.4.13
   H2O + CTP + H+ ⇌ UTP + NH3  (cytosol)
   Genes: nfv:FAH67_05920

20. CTP synthase, EC 6.3.4.2
   H2O + ATP + L-Glutamine + UTP → ADP + Phosphate + L-Glutamate + CTP + 2 H+  (cytosol)
   Genes: nfv:FAH67_01815

21. Utp:Ammonia Ligase (Adp-Forming), EC 6.3.4.2
   ATP + NH3 + UTP → ADP + Phosphate + CTP + 2 H+  (cytosol)
   Genes: nfv:FAH67_01815

22. ATP:UDP phosphotransferase, EC 2.7.4.6
   ATP + UDP ⇌ ADP + UTP  (cytosol)
   Genes: nsf:FAH66_04890

23. CARBPSYN-RXN, EC 6.3.5.5
   H2O + 2 ATP + L-Glutamine + H2CO3 → Carbamoylphosphate + 2 ADP + Phosphate + L-Glutamate + 2 H+  (cytosol)
   Genes: haxi:HAALTHF_04080n or nsf:FAH66_07255 or nsf:FAH66_07275 or nsf:FAH66_10510

24. ASPCARBTRANS-RXN, EC 2.1.3.2
   L-Aspartate + Carbamoylphosphate → N-Carbamoyl-L-aspartate + Phosphate + H+  (cytosol)
   Genes: nfv:FAH67_09760 or nsf:FAH66_09000

25. Dihydroorotase, EC 3.5.2.3
   H+ + N-Carbamoyl-L-aspartate ⇌ H2O + S-Dihydroorotate  (cytosol)
   Genes: nfv:FAH67_01850

26. (S)-dihydroorotate:quinone oxidoreductase, EC 1.3.5.2
   S-Dihydroorotate + Chinone ⇌ Orotate + Quinol  (cytosol)
   Genes: nsf:FAH66_09780

27. (S)-Dihydroorotate:Nad+ Oxidoreductase, EC 1.3.1.14, 1.3.3.2
   NAD + S-Dihydroorotate ⇌ NADH + H+ + Orotate  (cytosol)
   Genes: dtn:DTL3_0060 or barb:AOA66_1659

28. OPRT, EC 2.4.2.10
   Orotidylic acid + PPi + H+ ⇌ PRPP + Orotate  (cytosol)
   Genes: nfv:FAH67_10490

29. UMP diphosphorylase, EC 2.4.2.9
   Uracil + PRPP → PPi + H+ + UMP  (cytosol)
   Genes: nsi:A6J88_07105

30. Rxnqt-4150, EC 3.1.3.5
   UMP + H2O → Uridine + Phosphate  (cytosol)
   Genes: smai:EXU30_12595 or tco:Theco_3574 or mdv:C5Q96_06450 or vig:BKP57_13970 or nfv:FAH67_03530

31. Ump Kinase, EC 2.7.4.14, 2.7.4.22, 2.7.4.4
   ATP + H+ + UMP ⇌ ADP + UDP  (cytosol)
   Genes: nfv:FAH67_04775 or nsf:FAH66_08335

32. Dihydroorotate Dehydrogenase (Ambiguous), EC 1.3.3.1, 1.3.98.1
   O2 + S-Dihydroorotate → H2O2 + Orotate  (cytosol)
   Genes: nsf:FAH66_03810

33. 3-Hydroxypropionate:Nadp+ Oxidoreductase, EC 1.1.1.-, 1.1.1.298
   Hydracrylic acid + NADP ⇌ 3-Oxopropanoate + NADPH + H+  (cytosol)
   Genes: nsf:FAH66_02445

34. 5-Methylcytosine aminohydrolase, EC 3.5.4.1
   5-Methylcytosine + H2O + H+ ⇌ Thymine + NH3  (cytosol)
   Genes: nma:NMA1129

35. 2',3'-Cyclic UMP 3'-nucleotidohydrolase, EC 3.1.4.16
   2',3'-Cyclic UMP + H2O ⇌ 3'-UMP + H+  (cytosol)
   Genes: vig:BKP57_13970

36. 3'-nucleotidase (3'-UMP), EC 3.1.3.6
   H2O + 3'-UMP → Phosphate + Uridine  (cytosol)
   Genes: vig:BKP57_13970

37. 2',3'-Cyclic CMP 3'-nucleotidohydrolase, EC 3.1.4.16
   2',3'-Cyclic CMP + H2O ⇌ 3'-CMP + H+  (cytosol)
   Genes: vig:BKP57_13970

38. 3'-nucleotidase (3'-cMP), EC 3.1.3.6
   H2O + 3'-CMP → Phosphate + Cytidine  (cytosol)
   Genes: vig:BKP57_13970

39. ODCase, EC 4.1.1.23
   H+ + Orotidylic acid → CO2 + UMP  (cytosol)
   Genes: nfv:FAH67_02420

40. Atp:2'-Deoxy-5-Hydroxymethylcytidine-5'-Diphosphate Phosphotransferase, EC 2.7.4.6
   2'-Deoxy-5-hydroxymethylcytidine-5'-diphosphate + ATP ⇌ 2'-Deoxy-5-hydroxymethylcytidine-5'-triphosphate + ADP  (cytosol)
   Genes: nsf:FAH66_04890

41. Cytidine-5'-Monophosphate Phosphoribohydrolase, EC 3.2.2.10
   H2O + CMP ⇌ Cytosine + alpha-D-Ribose 5-phosphate  (cytosol)
   Genes: bhud:A6A11_05585

42. Cytosine aminohydrolase, EC 3.5.4.1
   Cytosine + H2O + H+ → NH3 + Uracil  (cytosol)
   Genes: nma:NMA1129

Subsystem: Pyrimidine metabolism